One subsystem of 657316.3 (emmamglass/PATHGENN), a genome-scale metabolic model of Megamonas hypermegale ART12/1: 35 reactions.
The model file names no subsystems; reactions are grouped by the subsystem or pathway that their identifiers have in BiGG, VMH, KEGG or MetaCyc, so a group may be only a fragment of its pathway.

- K+ [extracellular] => K+ [cytosol]. Potassium uptake (EC 1.A.1.-.-), no gene assigned.
- L-Tryptophan [extracellular] => L-Tryptophan [cytosol]. tryptophan uptake, no gene assigned.
- L-Proline [extracellular] => L-Proline [cytosol]. L-proline transport via diffusion (extracellular to periplasm), no gene assigned.
- Mg [extracellular] => Mg [cytosol]. magnesium transport in/out via permease (no H+) (EC 1.A.35.-.-), no gene assigned.
- L-Tyrosine [extracellular] => L-Tyrosine [cytosol]. L-tyrosine transport via diffusion (extracellular to periplasm), no gene assigned.
- Thyminose [extracellular] => Thyminose [cytosol]. Trans-Rxnavi-26433.Ce.Brachyexp.2-Deoxyribose_2-Deoxyribose, no gene assigned.
- L-Methionine [extracellular] => L-Methionine [cytosol]. L-methionine transport via diffusion (extracellular to periplasm), no gene assigned.
- L-Leucine [extracellular] => L-Leucine [cytosol]. L-leucine transport via diffusion (extracellular to periplasm), no gene assigned.
- Folate [extracellular] => Folate [cytosol]. Folate Transport (Plasma Membrane), no gene assigned.
- Nicotinamide [extracellular] => Nicotinamide [cytosol]. Nicotinamide Transport, no gene assigned.
- Ca2+ [extracellular] => Ca2+ [cytosol]. calcium (Ca+2) transport via diffusion (extracellular to periplasm), no gene assigned.
- Pyridoxol [extracellular] + H2O [cytosol] + ATP [cytosol] => ADP [cytosol] + Phosphate [cytosol] + H+ [cytosol] + Pyridoxol [cytosol]. Pyridoxine active transporter, no gene assigned.
- L-Valine [extracellular] => L-Valine [cytosol]. Trans-Rxnbwi-115362.Ce.Maizeexp.Val_Val, no gene assigned.
- Mn2+ [extracellular] => Mn2+ [cytosol]. manganese transport in via permease (no H+), no gene assigned.
- Cl- [extracellular] => Cl- [cytosol]. chloride (Cl-1) transport via diffusion (extracellular to periplasm), no gene assigned.
- L-Cysteine [extracellular] => L-Cysteine [cytosol]. L-cysteine transport via diffusion (extracellular to periplasm), no gene assigned.
- L-Isoleucine [extracellular] => L-Isoleucine [cytosol]. L-isoleucine transport via diffusion (extracellular to periplasm), no gene assigned.
- Co2+ [extracellular] => Co2+ [cytosol]. cobalt (Co+2) transport via diffusion (extracellular to periplasm), no gene assigned.
- Riboflavin [extracellular] => Riboflavin [cytosol]. Riboflavin permease, no gene assigned.
- L-Histidine [extracellular] => L-Histidine [cytosol]. L-histidine transport via diffusion (extracellular to periplasm), no gene assigned.
- PAN [extracellular] => PAN [cytosol]. Pantothenate transport via diffusion (extracellular to periplasm), no gene assigned.
- L-Arginine [extracellular] => L-Arginine [cytosol]. L-arginine transport via diffusion, no gene assigned.
- Phosphate [extracellular] => Phosphate [cytosol]. phosphate transport via diffusion (extracellular to periplasm), no gene assigned.
- L-Lysine [extracellular] => L-Lysine [cytosol]. Trans-Rxnbwi-115362.Ce.Maizeexp.Lys_Lys, no gene assigned.
- BIOT [extracellular] => BIOT [cytosol]. TRANS-RXN0-240.cp, no gene assigned.
- L-Alanine [extracellular] + Na+ [extracellular] => L-Alanine [cytosol] + Na+ [cytosol]. Alanine-Sodium Symporter, no gene assigned.
- H2O [extracellular] + ATP [cytosol] + L-Phenylalanine [extracellular] => ADP [cytosol] + Phosphate [cytosol] + L-Phenylalanine [cytosol] + H+ [cytosol]. Nonpolar-Amino-Acid-Transporting Atpase (EC 3.6.3.22), no gene assigned.
- Glycine [extracellular] => Glycine [cytosol]. Trans-Rxnbwi-115362.Ce.Maizeexp.Gly_Gly, no gene assigned.
- HYXN [extracellular] => HYXN [cytosol]. Hypoxanthine transport via diffusion (extracellular to periplasm), no gene assigned.
- L-Asparagine [extracellular] => L-Asparagine [cytosol]. Trans-Rxnbwi-115362.Ce.Maizeexp.Asn_Asn, no gene assigned.
- D-Glucose [extracellular] + Phosphoenolpyruvate [cytosol] => Pyruvate [cytosol] + D-glucose-6-phosphate [cytosol]. D-Glucose Transport Via Pep:Pyr Pts, no gene assigned.
- L-Glutamate [extracellular] + L-Aspartate [extracellular] => L-Glutamate [cytosol] + L-Aspartate [cytosol]. aspartate-glutamate peroxisomal shuttle, no gene assigned.
- H2O [extracellular] + ATP [cytosol] + L-Serine [extracellular] => ADP [cytosol] + Phosphate [cytosol] + L-Serine [cytosol] + H+ [cytosol]. Atp Phosphohydrolase (Polar-Amino-Acid-Importing) (EC 3.6.3.21), no gene assigned.
- L-Glutamine [extracellular] + H2O [extracellular] + ATP [cytosol] => ADP [cytosol] + Phosphate [cytosol] + L-Glutamine [cytosol] + H+ [cytosol]. Atp Phosphohydrolase (Polar-Amino-Acid-Importing) (EC 3.6.3.21, 7.4.2.1), no gene assigned.
- L-Threonine [extracellular] + H2O [extracellular] + ATP [cytosol] => ADP [cytosol] + Phosphate [cytosol] + H+ [cytosol] + L-Threonine [cytosol]. Atp Phosphohydrolase (Polar-Amino-Acid-Importing) (EC 3.6.3.21), no gene assigned.

Subsystem: Transport